One subsystem of 1163742.3 (emmamglass/PATHGENN), a genome-scale metabolic model of Helicobacter pylori PeCan18: 10 reactions and 9 genes.
The model file names no subsystems; reactions are grouped by the subsystem or pathway that their identifiers have in BiGG, VMH, KEGG or MetaCyc, so a group may be only a fragment of its pathway.
Identifiers like hca:HPPC18_01745 are KEGG genes, often of other species, which seem to stand in for this genome's matching genes.

1. 1-Deoxy-D-Xylulose-5-Phosphate Synthase, EC 2.2.1.7
   Pyruvate + H+ + Glyceraldehyde3-phosphate -> 1-deoxy-D-xylulose5-phosphate + CO2  (cytosol)
   Genes: hca:HPPC18_01745

2. Thiamin Hydrolase, EC 3.5.99.2
   Toxopyrimidine + 4-Methyl-5--2-hydroxyethyl-thiazole -> H2O + Thiamin  (cytosol)
   Genes: hca:HPPC18_06435

3. Thiamine Pyrophosphokinase, EC 2.7.6.2
   ATP + Thiamin <-> AMP + TPP + H+  (cytosol)
   Genes: hca:HPPC18_06455

4. Thiamin Diphosphate Phosphohydrolase, EC 3.6.1.15
   TPP + H2O <-> Phosphate + H+ + Thiamine phosphate  (cytosol)
   Genes: far:ABE41_002295 or psuu:Psuf_007680

5. Rxnqt-4191.D, EC 3.1.3.-, 3.1.3.100, 3.1.3.2
   Thiamine phosphate + H2O -> Thiamin + Phosphate + H+  (cytosol)
   Genes: far:ABE41_002295 or psuu:Psuf_007680

6. ATP:thiamin-phosphate phosphotransferase, EC 2.7.4.16
   ATP + Thiamine phosphate -> ADP + TPP  (cytosol)
   Genes: vpr:Vpar_1042

7. Tmp-Ppase, EC 2.5.1.3
   H+ + 4-Methyl-5--2-phosphoethyl-thiazole + 4-Amino-2-methyl-5-diphosphomethylpyrimidine <-> PPi + Thiamine phosphate  (cytosol)
   Genes: hca:HPPC18_04160

8. Hydroxyethylthiazole Kinase, EC 2.7.1.50
   ATP + 4-Methyl-5--2-hydroxyethyl-thiazole <-> 4-Methyl-5--2-phosphoethyl-thiazole + ADP + H+  (cytosol)
   Genes: hca:HPPC18_04170

9. Hydroxymethylpyrimidine Kinase (Phosphorylating), EC 2.7.1.49
   ATP + Toxopyrimidine <-> ADP + H+ + 4-Amino-5-phosphomethyl-2-methylpyrimidine  (cytosol)
   Genes: hca:HPPC18_04165

10. Hydroxymethylpyrimidine Phosphokinase, EC 2.7.4.7
   4-Amino-5-phosphomethyl-2-methylpyrimidine + ATP <-> 4-Amino-2-methyl-5-diphosphomethylpyrimidine + ADP  (cytosol)
   Genes: hca:HPPC18_04165

Subsystem: Thiamine metabolism